A KEGG organism pathway
Organism: Anaerocolumna chitinilytica (Prokaryotes > Bacteria > Clostridia > Anaerocolumna)
Derived from the reference map by orthology, which does not show that the pathway is active here.

[Reactions]
- Hydrogen sulfide => L-Cysteine. O-Acetyl-L-serine + Hydrogen sulfide <=> L-Cysteine + Acetate (R00897, EC 2.5.1.47). Catalysed by cysteine synthase: bsdcttw_03180, bsdcttw_19540, cysK (bsdcttw_20690), bsdcttw_28100.

This pathway is Sulfur cycle - Anaerocolumna chitinilytica.
KEGG pathway acht01320
Class: Pathway map

[Modules complete in this genome]
- Cysteine biosynthesis, serine => cysteine (M00021)
